AGORA2 Enterococcus faecium VRE 108: Thiamine metabolism
Organism: Enterococcus faecium VRE 108
5 reactions and 6 genes.

1. hydroxymethylpyrimidine kinase (ATP) (HMPK1), EC 2.7.1.49
   4-Amino-5-hydroxymethyl-2-methylpyrimidine + ATP => 4-Amino-2-methyl-5-phosphomethylpyrimidine + ADP + H+  (cytosol)
   Genes: SM5_RS12095

2. phosphomethylpyrimidine kinase (PMPK), EC 2.7.4.7
   4-Amino-2-methyl-5-phosphomethylpyrimidine + ATP => 2-Methyl-4-amino-5-hydroxymethylpyrimidine diphosphate + ADP  (cytosol)
   Genes: 1157472.3.2193_18.peg

3. tRNA uracil 4-sulfurtransferase (THII)
   Adenylyl-[ThiS protein] + S-sulfanylcysteine-[IscS protein] + NADPH <=> AMP + HS-[IscS protein] + NADP+ + Thiocarboxy-[ThiS protein]  (cytosol)
   Genes: 1157472.3.1107_15.peg

4. thiazole phosphate synthesis (THZPSN)
   ATP + L-cysteine + 1-deoxy-D-xylulose 5-phosphate + L-tyrosine => 4-Hydroxy-benzyl alcohol + 4-Methyl-5-(2-phosphoethyl)-thiazole + L-alanine + AMP + CO2 + H2O + H+ + Diphosphate  (cytosol)
   Genes: (SM5_RS16600 or SM5_RS06935) and unknown genes

5. Thiamin Pyrophosphokinase (Ec 2.7.6.2) (TMDPK)
   ATP + Thiamin => AMP + H+ + Thiamine diphosphate  (cytosol)
   Genes: SM5_RS06735